Pantothenate and CoA biosynthesis in Actinoplanes missouriensis (strain ATCC 14538 / DSM 43046 / CBS 188.64 / JCM 3121 / NCIMB 12654 / NBRC 102363 / 431)
Subsystem of Path2Models BMID000000141067, a genome-scale metabolic model of Actinoplanes missouriensis (strain ATCC 14538 / DSM 43046 / CBS 188.64 / JCM 3121 / NCIMB 12654 / NBRC 102363 / 431). It holds 20 reactions and 21 genes.
The model assigns no subsystems; reactions are grouped by the KEGG pathway of their KEGG reaction, so a group may be only a fragment of its pathway. Arrows are two-way because the pipeline did not curate directions.

reaction | equation | compartment | EC | gene rule | PMID
MNXR1580_i: 5,6-Dihydrouracil amidohydrolase | H2O + 5,6-dihydrouracil ⇌ H(+) + N-carbamoyl-beta-alaninate | intracellular | 3.5.2.2 | AMIS_54870 | -
MNXR392_i: pyruvate:pyruvate acetaldehydetransferase (decarboxylating) | H(+) + 2 pyruvate ⇌ CO(2) + 2-acetyllactate | intracellular | 2.2.1.6, 4.1.3.18 | AMIS_71210 or AMIS_71220 or AMIS_71480 | -
MNXR3145_i: 2,3-Dihydroxy-3-methylbutanoate:NADP+ oxidoreductase (isomerizing) | H(+) + 2-acetyllactate + NADPH ⇌ NADP(+) + 2,3-dihydroxy-3-methylbutanoate | intracellular | 1.1.1.86 | AMIS_71200 | -
MNXR1535_i: 2,3-Dihydroxy-3-methylbutanoate hydro-lyase | 2,3-dihydroxy-3-methylbutanoate ⇌ H2O + 3-methyl-2-oxobutanoate | intracellular | 4.2.1.9 | AMIS_27920 or AMIS_71240 | -
MNXR32586_i: L-Valine:2-oxoglutarate aminotransferase | 3-methyl-2-oxobutanoate + L-glutamate ⇌ L-valine zwitterion + 2-oxoglutarate | intracellular | 2.6.1.42, 2.6.1.6 | AMIS_46440 or AMIS_49610 or AMIS_71160 or AMIS_1270 | -
MNXR3626_i: 5,10-Methylenetetrahydrofolate:3-methyl-2-oxobutanoate hydroxymethyltransferase | (6R)-5,10-methylenetetrahydrofolate + H2O + 3-methyl-2-oxobutanoate ⇌ (6S)-5,6,7,8-tetrahydrofolate + 2-dehydropantoate | intracellular | 2.1.2.11 | AMIS_13480 | -
MNXR1788_i: (R)-Pantoate:NADP+ 2-oxidoreductase | H(+) + NADPH + 2-dehydropantoate ⇌ NADP(+) + (R)-pantoate | intracellular | 1.1.1.169 | AMIS_63930 | -
MNXR4088_i: (R)-Pantoate:beta-alanine ligase (AMP-forming) | H(+) + diphosphate(3-) + AMP + (R)-pantothenate ⇌ beta-alanine zwitterion + ATP + (R)-pantoate | intracellular | 6.3.2.1 | AMIS_77770 | -
MNXR855_i: L-aspartate 1-carboxy-lyase (beta-alanine-forming) | H(+) + L-aspartate(1-) ⇌ CO(2) + beta-alanine zwitterion | intracellular | 4.1.1.11, 4.1.1.15 | AMIS_46640 or AMIS_77760 | -
MNXR6078_i: Pantothenate amidohydrolase | H2O + (R)-pantothenate ⇌ beta-alanine zwitterion + (R)-pantoate | intracellular | 3.5.1.22 | AMIS_77770 | -
MNXR4382_i: N-[(R)-4'-Phosphopantothenoyl]-L-cysteine carboxy-lyase | H(+) + N-[(R)-4-phosphonatopantothenoyl]-L-cysteinate ⇌ CO(2) + D-pantetheine 4'-phosphate | intracellular | 4.1.1.36 | AMIS_62070 | -
MNXR5843_i: ATP:pantothenate 4'-phosphotransferase | H(+) + D-pantetheine 4'-phosphate + ADP ⇌ pantetheine + ATP | intracellular | 2.7.1.33, 2.7.1.34 | AMIS_77720 | -
MNXR4514_i: ATP:pantetheine-4'-phosphate adenylyltransferase | H(+) + ATP + D-pantetheine 4'-phosphate ⇌ diphosphate(3-) + 3'-dephospho-CoA(2-) | intracellular | 2.7.7.3 | AMIS_70710 | -
MNXR1772_i: ATP:dephospho-CoA 3'-phosphotransferase | H(+) + CoA + ADP ⇌ ATP + 3'-dephospho-CoA(2-) | intracellular | 2.7.1.24 | AMIS_15880 | -
MNXR1773_i: Dephospho-CoA nucleotidohydrolase | H2O + 3'-dephospho-CoA(2-) ⇌ 2 H(+) + AMP + D-pantetheine 4'-phosphate | intracellular | 3.6.1.9 | AMIS_70710 | -
MNXR4401_i: (R)-4'-Phosphopantothenate:L-cysteine ligase | H(+) + diphosphate(3-) + AMP + N-[(R)-4-phosphonatopantothenoyl]-L-cysteinate ⇌ ATP + (R)-4'-phosphopantothenate + L-cysteine zwitterion | intracellular | 6.3.2.5 | AMIS_62070 | -
MNXR4400_i: (R)-4'-Phosphopantothenate:L-cysteine ligase | (R)-4'-phosphopantothenate + L-cysteine zwitterion + CTP(3-) ⇌ H(+) + diphosphate(3-) + CMP + N-[(R)-4-phosphonatopantothenoyl]-L-cysteinate | intracellular | 6.3.2.5 | AMIS_62070 | -
MNXR15661_i: ATP:pantothenate 4'-phosphotransferase | H(+) + N-[(R)-4-phosphonatopantothenoyl]-L-cysteinate + ADP ⇌ ATP + N-[(R)-pantothenoyl]-L-cysteinate | intracellular | 2.7.1.33 | AMIS_77720 | -
MNXR4362_i: ATP:pantothenate 4'-phosphotransferase | H(+) + (R)-4'-phosphopantothenate + ADP ⇌ ATP + (R)-pantothenate | intracellular | 2.7.1.33 | AMIS_77720 | -
MNXR35618_i: CoA:apo-[acyl-carrier-protein] pantetheinephosphotransferase | CoA + apo-[acyl-carrier protein] ⇌ adenosine 3',5'-bisphosphate + holo-[acyl-carrier protein] | intracellular | 2.7.8.-, 2.7.8.7 | AMIS_6640 | -